Caprolactam degradation in Shewanella baltica (strain OS223)
Subsystem of Path2Models BMID000000141996, a genome-scale metabolic model of Shewanella baltica (strain OS223). It holds 2 reactions and 2 genes.
The model assigns no subsystems; reactions are grouped by the KEGG pathway of their KEGG reaction, so a group may be only a fragment of its pathway. Arrows are two-way because the pipeline did not curate directions.

1. (S)-3-hydroxyacyl-CoA:NAD+ oxidoreductase (MNXR60328_i), EC 1.1.1.157, 1.1.1.35
   H(+) + NADH(2-) + 3-oxoadipyl-CoA(5-) ⇌ 3-hydroxyadipyl-CoA + NAD(+)  (intracellular)
   Genes: Sbal223_0020 or Sbal223_1598

2. (3S)-3-hydroxyacyl-CoA hydro-lyase (MNXR60329_i), EC 4.2.1.17
   H2O + 2,3-didehydroadipoyl-CoA ⇌ 3-hydroxyadipyl-CoA  (intracellular)
   Genes: Sbal223_0020 or Sbal223_1598

Genes: Sbal223_0020, Sbal223_1598